Biosynthesis of amino acids - Allomuricauda ruestringensis
KEGG pathway mrs01230
Organism: Allomuricauda ruestringensis (Prokaryotes > Bacteria > Bacteroidota > Flagellimonas)
Genes are placed on KEGG's reference pathway by orthology. The organism may not use every step.
Class: Pathway map

[Valine/isoleucine biosynthesis, pyruvate => valine / 2-oxobutanoate => isoleucine (module M00019, complete in this genome)]
Step 1: Pyruvate => (S)-2-Acetolactate. (S)-2-Acetolactate + CO2 <=> 2 Pyruvate (R00226, EC 2.2.1.6). Catalysed by acetolactate synthase I/II/III large subunit: Murru_3251; acetolactate synthase I/III small subunit: Murru_3250.
Step 2: (S)-2-Acetolactate <=> 3-Hydroxy-3-methyl-2-oxobutanoic acid (R05071, EC 1.1.1.86). Catalysed by ketol-acid reductoisomerase: Murru_3249.
Step 3: 3-Hydroxy-3-methyl-2-oxobutanoic acid => (R)-2,3-Dihydroxy-3-methylbutanoate. (R)-2,3-Dihydroxy-3-methylbutanoate + NADP+ <=> 3-Hydroxy-3-methyl-2-oxobutanoic acid + NADPH + H+ (R04440, EC 1.1.1.86). Catalysed by ketol-acid reductoisomerase: Murru_3249.
Alternative to steps 2-3: (S)-2-Acetolactate => (R)-2,3-Dihydroxy-3-methylbutanoate. (R)-2,3-Dihydroxy-3-methylbutanoate + NADP+ <=> (S)-2-Acetolactate + NADPH + H+ (R04439, EC 1.1.1.86). Catalysed by ketol-acid reductoisomerase: Murru_3249.
Step 4: (R)-2,3-Dihydroxy-3-methylbutanoate => 3-Methyl-2-oxobutanoic acid. (R)-2,3-Dihydroxy-3-methylbutanoate <=> 3-Methyl-2-oxobutanoic acid + H2O (R04441, EC 4.2.1.9). Catalysed by dihydroxy-acid dehydratase: Murru_3252.
Step 5: 3-Methyl-2-oxobutanoic acid <=> L-Valine. L-Valine + 2-Oxoglutarate <=> 3-Methyl-2-oxobutanoic acid + L-Glutamate (R01214, EC 2.6.1.42). Catalysed by branched-chain amino acid aminotransferase: Murru_0385, Murru_2933.
Step 6: New starting compound: 2-Oxobutanoate => (S)-2-Aceto-2-hydroxybutanoate. Pyruvate + 2-Oxobutanoate <=> (S)-2-Aceto-2-hydroxybutanoate + CO2 (R08648, EC 2.2.1.6). Catalysed by acetolactate synthase I/II/III large subunit: Murru_3251; acetolactate synthase I/III small subunit: Murru_3250.
Step 7: (S)-2-Aceto-2-hydroxybutanoate <=> (R)-3-Hydroxy-3-methyl-2-oxopentanoate (R05069, EC 1.1.1.86). Catalysed by ketol-acid reductoisomerase: Murru_3249.
Step 8: (R)-3-Hydroxy-3-methyl-2-oxopentanoate => (R)-2,3-Dihydroxy-3-methylpentanoate. (R)-2,3-Dihydroxy-3-methylpentanoate + NADP+ <=> (R)-3-Hydroxy-3-methyl-2-oxopentanoate + NADPH + H+ (R05068, EC 1.1.1.86). Catalysed by ketol-acid reductoisomerase: Murru_3249.
Step 9: (R)-2,3-Dihydroxy-3-methylpentanoate => (S)-3-Methyl-2-oxopentanoic acid. (R)-2,3-Dihydroxy-3-methylpentanoate <=> (S)-3-Methyl-2-oxopentanoic acid + H2O (R05070, EC 4.2.1.9). Catalysed by dihydroxy-acid dehydratase: Murru_3252.
Step 10: (S)-3-Methyl-2-oxopentanoic acid <=> L-Isoleucine. L-Isoleucine + 2-Oxoglutarate <=> (S)-3-Methyl-2-oxopentanoic acid + L-Glutamate (R02199, EC 2.6.1.42). Catalysed by branched-chain amino acid aminotransferase: Murru_0385, Murru_2933.

[Lysine biosynthesis, DAP aminotransferase pathway, aspartate => lysine (module M00527, complete in this genome)]
Step 1: L-Aspartate => 4-Phospho-L-aspartate. ATP + L-Aspartate <=> ADP + 4-Phospho-L-aspartate (R00480, EC 2.7.2.4). Catalysed by aspartate kinase: Murru_1653; bifunctional aspartokinase / homoserine dehydrogenase 1: Murru_1954, Murru_2447.
Step 2: 4-Phospho-L-aspartate => L-Aspartate 4-semialdehyde. L-Aspartate 4-semialdehyde + Orthophosphate + NADP+ <=> 4-Phospho-L-aspartate + NADPH + H+ (R02291, EC 1.2.1.11). Catalysed by aspartate-semialdehyde dehydrogenase: Murru_1251.
Step 3: L-Aspartate 4-semialdehyde => (2S,4S)-4-Hydroxy-2,3,4,5-tetrahydrodipicolinate. L-Aspartate 4-semialdehyde + Pyruvate <=> (2S,4S)-4-Hydroxy-2,3,4,5-tetrahydrodipicolinate + H2O (R10147, EC 4.3.3.7). Catalysed by 4-hydroxy-tetrahydrodipicolinate synthase: Murru_3464.
Step 4: (2S,4S)-4-Hydroxy-2,3,4,5-tetrahydrodipicolinate => 2,3,4,5-Tetrahydrodipicolinate. 2,3,4,5-Tetrahydrodipicolinate + NAD+ + H2O <=> (2S,4S)-4-Hydroxy-2,3,4,5-tetrahydrodipicolinate + NADH + H+ (R04198, EC 1.17.1.8). Catalysed by 4-hydroxy-tetrahydrodipicolinate reductase: Murru_0253. Alternatively: 2,3,4,5-Tetrahydrodipicolinate + NADP+ + H2O <=> (2S,4S)-4-Hydroxy-2,3,4,5-tetrahydrodipicolinate + NADPH + H+ (R04199, EC 1.17.1.8). Catalysed by 4-hydroxy-tetrahydrodipicolinate reductase: Murru_0253.
Step 5: 2,3,4,5-Tetrahydrodipicolinate => LL-2,6-Diaminoheptanedioate. LL-2,6-Diaminoheptanedioate + 2-Oxoglutarate <=> 2,3,4,5-Tetrahydrodipicolinate + L-Glutamate + H2O (R07613, EC 2.6.1.83). Catalysed by LL-diaminopimelate aminotransferase: Murru_1975.
Step 6: LL-2,6-Diaminoheptanedioate <=> meso-2,6-Diaminoheptanedioate (R02735, EC 5.1.1.7). Catalysed by diaminopimelate epimerase: Murru_0007.
Step 7: meso-2,6-Diaminoheptanedioate => L-Lysine. meso-2,6-Diaminoheptanedioate <=> L-Lysine + CO2 (R00451, EC 4.1.1.20). Catalysed by diaminopimelate decarboxylase: Murru_0355.

[Histidine biosynthesis, PRPP => histidine (module M00026, complete in this genome)]
Step 1: 5-Phospho-alpha-D-ribose 1-diphosphate => 1-(5-Phospho-D-ribosyl)-ATP. 1-(5-Phospho-D-ribosyl)-ATP + Diphosphate <=> ATP + 5-Phospho-alpha-D-ribose 1-diphosphate (R01071, EC 2.4.2.17). Catalysed by ATP phosphoribosyltransferase: Murru_3112.
Step 2: 1-(5-Phospho-D-ribosyl)-ATP => Phosphoribosyl-AMP. 1-(5-Phospho-D-ribosyl)-ATP + H2O <=> Phosphoribosyl-AMP + Diphosphate (R04035, EC 3.6.1.31). Catalysed by phosphoribosyl-AMP cyclohydrolase / phosphoribosyl-ATP pyrophosphohydrolase: Murru_3121.
Step 3: Phosphoribosyl-AMP => 5-(5-Phospho-D-ribosylaminoformimino)-1-(5-phosphoribosyl)-imidazole-4-carboxamide. Phosphoribosyl-AMP + H2O <=> 5-(5-Phospho-D-ribosylaminoformimino)-1-(5-phosphoribosyl)-imidazole-4-carboxamide (R04037, EC 3.5.4.19). Catalysed by phosphoribosyl-AMP cyclohydrolase / phosphoribosyl-ATP pyrophosphohydrolase: Murru_3121.
Step 4: 5-(5-Phospho-D-ribosylaminoformimino)-1-(5-phosphoribosyl)-imidazole-4-carboxamide <=> N-(5'-Phospho-D-1'-ribulosylformimino)-5-amino-1-(5''-phospho-D-ribosyl)-4-imidazolecarboxamide (R04640, EC 5.3.1.16). Catalysed by phosphoribosylformimino-5-aminoimidazole carboxamide ribotide isomerase: Murru_3118.
Step 5: N-(5'-Phospho-D-1'-ribulosylformimino)-5-amino-1-(5''-phospho-D-ribosyl)-4-imidazolecarboxamide => D-erythro-1-(Imidazol-4-yl)glycerol 3-phosphate. N-(5'-Phospho-D-1'-ribulosylformimino)-5-amino-1-(5''-phospho-D-ribosyl)-4-imidazolecarboxamide + L-Glutamine <=> D-erythro-1-(Imidazol-4-yl)glycerol 3-phosphate + 1-(5'-Phosphoribosyl)-5-amino-4-imidazolecarboxamide + L-Glutamate (R04558, EC 4.3.2.10). Catalysed by imidazole glycerol-phosphate synthase subunit HisF: Murru_3120; imidazole glycerol-phosphate synthase subunit HisH: Murru_3116.
Step 6: D-erythro-1-(Imidazol-4-yl)glycerol 3-phosphate => 3-(Imidazol-4-yl)-2-oxopropyl phosphate. D-erythro-1-(Imidazol-4-yl)glycerol 3-phosphate <=> 3-(Imidazol-4-yl)-2-oxopropyl phosphate + H2O (R03457, EC 4.2.1.19). Catalysed by imidazoleglycerol-phosphate dehydratase / histidinol-phosphatase: Murru_3115.
Step 7: 3-(Imidazol-4-yl)-2-oxopropyl phosphate => L-Histidinol phosphate. L-Histidinol phosphate + 2-Oxoglutarate <=> 3-(Imidazol-4-yl)-2-oxopropyl phosphate + L-Glutamate (R03243, EC 2.6.1.9). Catalysed by histidinol-phosphate aminotransferase: Murru_1822, Murru_3114.
Step 8: L-Histidinol phosphate => L-Histidinol. L-Histidinol phosphate + H2O <=> L-Histidinol + Orthophosphate (R03013, EC 3.1.3.15). Catalysed by imidazoleglycerol-phosphate dehydratase / histidinol-phosphatase: Murru_3115.
Step 9: L-Histidinol => L-Histidinal. L-Histidinol + NAD+ <=> L-Histidinal + NADH + H+ (R03012, EC 1.1.1.23). Catalysed by histidinol dehydrogenase: Murru_3113.
Step 10: L-Histidinal => L-Histidine. L-Histidinal + H2O + NAD+ <=> L-Histidine + NADH + H+ (R01163, EC 1.1.1.23). Catalysed by histidinol dehydrogenase: Murru_3113.

[Tryptophan biosynthesis, chorismate => tryptophan (module M00023, complete in this genome)]
Step 1: Chorismate => Anthranilate. Chorismate + Ammonia <=> Anthranilate + Pyruvate + H2O (R00985, EC 4.1.3.27). Catalysed by anthranilate synthase component I: Murru_2140; anthranilate synthase component II: Murru_2139. Alternatively: Chorismate + L-Glutamine <=> Anthranilate + Pyruvate + L-Glutamate (R00986, EC 4.1.3.27). Catalysed by anthranilate synthase component I: Murru_2140; anthranilate synthase component II: Murru_2139.
Step 2: Anthranilate => N-(5-Phospho-D-ribosyl)anthranilate. N-(5-Phospho-D-ribosyl)anthranilate + Diphosphate <=> Anthranilate + 5-Phospho-alpha-D-ribose 1-diphosphate (R01073, EC 2.4.2.18). Catalysed by anthranilate phosphoribosyltransferase: Murru_2138.
Step 3: N-(5-Phospho-D-ribosyl)anthranilate <=> 1-(2-Carboxyphenylamino)-1-deoxy-D-ribulose 5-phosphate (R03509, EC 5.3.1.24). Catalysed by phosphoribosylanthranilate isomerase: Murru_2136.
Step 4: 1-(2-Carboxyphenylamino)-1-deoxy-D-ribulose 5-phosphate => Indoleglycerol phosphate. 1-(2-Carboxyphenylamino)-1-deoxy-D-ribulose 5-phosphate <=> Indoleglycerol phosphate + CO2 + H2O (R03508, EC 4.1.1.48). Catalysed by indole-3-glycerol phosphate synthase: Murru_2137.
Step 5: Indoleglycerol phosphate => L-Tryptophan. L-Serine + Indoleglycerol phosphate <=> L-Tryptophan + D-Glyceraldehyde 3-phosphate + H2O (R02722, EC 4.2.1.20). Catalysed by tryptophan synthase alpha chain: Murru_2134; tryptophan synthase beta chain: Murru_2135.

[Glycolysis, core module involving three-carbon compounds (module M00002, complete in this genome)]
Step 1: Glycerone phosphate <=> D-Glyceraldehyde 3-phosphate. D-Glyceraldehyde 3-phosphate <=> Glycerone phosphate (R01015, EC 5.3.1.1). Catalysed by triosephosphate isomerase (TIM): Murru_0470.
Step 2: D-Glyceraldehyde 3-phosphate <=> 3-Phospho-D-glyceroyl phosphate. D-Glyceraldehyde 3-phosphate + Orthophosphate + NAD+ <=> 3-Phospho-D-glyceroyl phosphate + NADH + H+ (R01061, EC 1.2.1.12). Catalysed by glyceraldehyde 3-phosphate dehydrogenase (phosphorylating): Murru_0009, Murru_2095, Murru_2295.
Step 3: 3-Phospho-D-glyceroyl phosphate <=> 3-Phospho-D-glycerate. ATP + 3-Phospho-D-glycerate <=> ADP + 3-Phospho-D-glyceroyl phosphate (R01512, EC 2.7.2.3). Catalysed by phosphoglycerate kinase: Murru_1344.
Step 4: 3-Phospho-D-glycerate <=> 2-Phospho-D-glycerate. 2-Phospho-D-glycerate <=> 3-Phospho-D-glycerate (R01518, EC 5.4.2.12). Catalysed by 2,3-bisphosphoglycerate-independent phosphoglycerate mutase: Murru_2067.
Step 5: 2-Phospho-D-glycerate <=> Phosphoenolpyruvate. 2-Phospho-D-glycerate <=> Phosphoenolpyruvate + H2O (R00658, EC 4.2.1.11). Catalysed by enolase 1/2/3: Murru_0651.
Step 6: Phosphoenolpyruvate => Pyruvate. ATP + Pyruvate <=> ADP + Phosphoenolpyruvate (R00200, EC 2.7.1.40). Catalysed by pyruvate kinase: Murru_1204.

[Threonine biosynthesis, aspartate => homoserine => threonine (module M00018, complete in this genome)]
Step 1: L-Aspartate => 4-Phospho-L-aspartate. Reaction R00480 (Murru_1653, Murru_1954, Murru_2447), as in step 1 of module M00527.
Step 2: 4-Phospho-L-aspartate => L-Aspartate 4-semialdehyde. Reaction R02291 (Murru_1251), as in step 2 of module M00527.
Step 3: L-Aspartate 4-semialdehyde => L-Homoserine. L-Homoserine + NAD+ <=> L-Aspartate 4-semialdehyde + NADH + H+ (R01773, EC 1.1.1.3). Catalysed by bifunctional aspartokinase / homoserine dehydrogenase 1: Murru_1954, Murru_2447. Alternatively: L-Homoserine + NADP+ <=> L-Aspartate 4-semialdehyde + NADPH + H+ (R01775, EC 1.1.1.3). Catalysed by bifunctional aspartokinase / homoserine dehydrogenase 1: Murru_1954, Murru_2447.
Step 4: L-Homoserine => O-Phospho-L-homoserine. ATP + L-Homoserine <=> ADP + O-Phospho-L-homoserine (R01771, EC 2.7.1.39). Catalysed by homoserine kinase: Murru_2446.
Step 5: O-Phospho-L-homoserine => L-Threonine. O-Phospho-L-homoserine + H2O <=> L-Threonine + Orthophosphate (R01466, EC 4.2.3.1). Catalysed by threonine synthase: Murru_2445.

[Pentose phosphate pathway, non-oxidative phase, fructose-6P => ribose-5P (module M00007, complete in this genome)]
Step 1: D-Fructose 6-phosphate + D-Glyceraldehyde 3-phosphate <=> D-Erythrose 4-phosphate + D-Xylulose 5-phosphate (R01067, EC 2.2.1.1). Catalysed by transketolase: Murru_2240, Murru_2241.
Step 2: D-Erythrose 4-phosphate + D-Fructose 6-phosphate <=> Sedoheptulose 7-phosphate + D-Glyceraldehyde 3-phosphate. Sedoheptulose 7-phosphate + D-Glyceraldehyde 3-phosphate <=> D-Erythrose 4-phosphate + D-Fructose 6-phosphate (R08575, EC 2.2.1.2). Catalysed by transaldolase: Murru_3416.
Step 3: Sedoheptulose 7-phosphate + D-Glyceraldehyde 3-phosphate <=> D-Ribose 5-phosphate + D-Xylulose 5-phosphate (R01641, EC 2.2.1.1). Catalysed by transketolase: Murru_2240, Murru_2241.
Step 4: D-Xylulose 5-phosphate <=> D-Ribulose 5-phosphate. D-Ribulose 5-phosphate <=> D-Xylulose 5-phosphate (R01529, EC 5.1.3.1). Catalysed by ribulose-phosphate 3-epimerase: Murru_2035.
Step 5: D-Ribulose 5-phosphate <=> D-Ribose 5-phosphate. D-Ribose 5-phosphate <=> D-Ribulose 5-phosphate (R01056, EC 5.3.1.6). Catalysed by ribose 5-phosphate isomerase B: Murru_1314.

[Isoleucine biosynthesis, pyruvate => 2-oxobutanoate (module M00535, complete in this genome)]
Step 1: Pyruvate => (R)-2-Methylmalate. Acetyl-CoA + Pyruvate + H2O <=> (R)-2-Methylmalate + CoA (R07399, EC 2.3.3.21). Catalysed by (R)-citramalate synthase: Murru_3245.
Step 2: (R)-2-Methylmalate => 2-Methylmaleate. (R)-2-Methylmalate <=> 2-Methylmaleate + H2O (R03896, EC 4.2.1.35). Catalysed by 3-isopropylmalate/(R)-2-methylmalate dehydratase large subunit: Murru_3243; 3-isopropylmalate/(R)-2-methylmalate dehydratase small subunit: Murru_3244.
Step 3: 2-Methylmaleate => D-erythro-3-Methylmalate. 2-Methylmaleate + H2O <=> D-erythro-3-Methylmalate (R03898, EC 4.2.1.35). Catalysed by 3-isopropylmalate/(R)-2-methylmalate dehydratase large subunit: Murru_3243; 3-isopropylmalate/(R)-2-methylmalate dehydratase small subunit: Murru_3244.
Step 4: D-erythro-3-Methylmalate => 2-Oxobutanoate. 2-Oxobutanoate + CO2 + NADH + H+ <=> D-erythro-3-Methylmalate + NAD+ (R00994, EC 1.1.1.85). Catalysed by 3-isopropylmalate dehydrogenase: Murru_3246, Murru_3409.

[Citrate cycle, first carbon oxidation, oxaloacetate => 2-oxoglutarate (module M00010, complete in this genome)]
Step 1: Oxaloacetate + Acetyl-CoA => Citrate. Citrate + CoA <=> Acetyl-CoA + H2O + Oxaloacetate (R00351, EC 2.3.3.1). Catalysed by citrate synthase: Murru_0649.
Step 2: Citrate => Isocitrate. Citrate <=> cis-Aconitate + H2O (R01325, EC 4.2.1.3). Catalysed by aconitate hydratase A / 2-methylisocitrate dehydratase: Murru_2220, Murru_2634. Then: Isocitrate <=> cis-Aconitate + H2O (R01900, EC 4.2.1.3). Catalysed by aconitate hydratase A / 2-methylisocitrate dehydratase: Murru_2220, Murru_2634. Alternatively: Citrate <=> Isocitrate (R01324, EC 4.2.1.3). Catalysed by aconitate hydratase A / 2-methylisocitrate dehydratase: Murru_2220, Murru_2634.
Step 3: Isocitrate => 2-Oxoglutarate. Isocitrate + NADP+ <=> Oxalosuccinate + NADPH + H+ (R01899, EC 1.1.1.42). Catalysed by isocitrate dehydrogenase: Murru_0014. Then: Oxalosuccinate <=> 2-Oxoglutarate + CO2 (R00268, EC 1.1.1.42). Catalysed by isocitrate dehydrogenase: Murru_0014. Alternatively: Isocitrate + NADP+ <=> 2-Oxoglutarate + CO2 + NADPH + H+ (R00267, EC 1.1.1.42). Catalysed by isocitrate dehydrogenase: Murru_0014.

[Proline biosynthesis, glutamate => proline (module M00015, complete in this genome)]
Step 1: L-Glutamate => L-Glutamyl 5-phosphate. ATP + L-Glutamate <=> ADP + L-Glutamyl 5-phosphate (R00239, EC 2.7.2.11). Catalysed by glutamate 5-kinase: Murru_1692.
Step 2: L-Glutamyl 5-phosphate => L-Glutamate 5-semialdehyde. L-Glutamate 5-semialdehyde + Orthophosphate + NADP+ <=> L-Glutamyl 5-phosphate + NADPH + H+ (R03313, EC 1.2.1.41). Catalysed by glutamate-5-semialdehyde dehydrogenase: Murru_1691.
Step 3: L-Glutamate 5-semialdehyde => (S)-1-Pyrroline-5-carboxylate. L-Glutamate 5-semialdehyde <=> (S)-1-Pyrroline-5-carboxylate + H2O (R03314). Non-enzymatic.
Step 4: (S)-1-Pyrroline-5-carboxylate => L-Proline. L-Proline + NADP+ <=> (S)-1-Pyrroline-5-carboxylate + NADPH + H+ (R01251, EC 1.5.1.2). Catalysed by pyrroline-5-carboxylate reductase: Murru_0928, Murru_1693.

[Cysteine biosynthesis, homocysteine + serine => cysteine (module M00338, complete in this genome)]
Step 1: L-Serine + L-Homocysteine => L-Cystathionine. L-Serine + L-Homocysteine <=> L-Cystathionine + H2O (R01290, EC 4.2.1.22). Catalysed by cystathionine beta-synthase: Murru_3001.
Step 2: L-Cystathionine => L-Cysteine. L-Cystathionine + H2O <=> L-Cysteine + Ammonia + 2-Oxobutanoate (R01001, EC 4.4.1.1). Catalysed by cystathionine gamma-lyase: Murru_1128.

[Lysine biosynthesis, succinyl-DAP pathway, aspartate => lysine (module M00016, partly present)]
Step 1: L-Aspartate => 4-Phospho-L-aspartate. Reaction R00480 (Murru_1653, Murru_1954, Murru_2447), as in step 1 of module M00527.
Step 2: 4-Phospho-L-aspartate => L-Aspartate 4-semialdehyde. Reaction R02291 (Murru_1251), as in step 2 of module M00527.
Step 3: L-Aspartate 4-semialdehyde => (2S,4S)-4-Hydroxy-2,3,4,5-tetrahydrodipicolinate. Reaction R10147 (Murru_3464), as in step 3 of module M00527.
Step 4: (2S,4S)-4-Hydroxy-2,3,4,5-tetrahydrodipicolinate => 2,3,4,5-Tetrahydrodipicolinate. Reaction R04198 (Murru_0253), as in step 4 of module M00527. Alternatively: Reaction R04199 (Murru_0253), as in step 4 of module M00527.
Step 5: 2,3,4,5-Tetrahydrodipicolinate => N-Succinyl-2-L-amino-6-oxoheptanedioate. Succinyl-CoA + 2,3,4,5-Tetrahydrodipicolinate + H2O <=> CoA + N-Succinyl-2-L-amino-6-oxoheptanedioate (R04365, EC 2.3.1.117). Catalysed by 2,3,4,5-tetrahydropyridine-2,6-dicarboxylate N-succinyltransferase: Murru_0335.
Step 6: N-Succinyl-2-L-amino-6-oxoheptanedioate => N-Succinyl-LL-2,6-diaminoheptanedioate. N-Succinyl-LL-2,6-diaminoheptanedioate + 2-Oxoglutarate <=> N-Succinyl-2-L-amino-6-oxoheptanedioate + L-Glutamate (R04475, EC 2.6.1.17). Catalysed by acetylornithine/N-succinyldiaminopimelate aminotransferase: Murru_0283, Murru_0929.
Step 7: N-Succinyl-LL-2,6-diaminoheptanedioate => LL-2,6-Diaminoheptanedioate. Reaction R02734. No gene is listed for this step.
Step 8: LL-2,6-Diaminoheptanedioate => meso-2,6-Diaminoheptanedioate. Reaction R02735 (Murru_0007), as in step 6 of module M00527.
Step 9: meso-2,6-Diaminoheptanedioate => L-Lysine. Reaction R00451 (Murru_0355), as in step 7 of module M00527.

[Methionine biosynthesis, aspartate => homoserine => methionine (module M00017, partly present)]
Step 1: L-Aspartate => 4-Phospho-L-aspartate. Reaction R00480 (Murru_1653, Murru_1954, Murru_2447), as in step 1 of module M00527.
Step 2: 4-Phospho-L-aspartate => L-Aspartate 4-semialdehyde. Reaction R02291 (Murru_1251), as in step 2 of module M00527.
Step 3: L-Aspartate 4-semialdehyde => L-Homoserine. Reaction R01773 (Murru_1954, Murru_2447), as in step 3 of module M00018. Alternatively: Reaction R01775 (Murru_1954, Murru_2447), as in step 3 of module M00018.
Step 4: L-Homoserine => O-Succinyl-L-homoserine. Reaction R01777. No gene is listed for this step.
Step 5: O-Succinyl-L-homoserine => L-Cystathionine. Reaction R03260. No gene is listed for this step.
Step 6: From the product of step 3: L-Homoserine => O-Phospho-L-homoserine. Reaction R01771 (Murru_2446), as in step 4 of module M00018.
Step 7: O-Phospho-L-homoserine => L-Cystathionine. Reaction R13363. No gene is listed for this step.
Step 8: L-Cystathionine => L-Homocysteine. L-Cystathionine + H2O <=> L-Homocysteine + Ammonia + Pyruvate (R01286, EC 4.4.1.13). Catalysed by cysteine-S-conjugate beta-lyase: Murru_2962.
Step 9: L-Homocysteine => L-Methionine. 5-Methyltetrahydrofolate + L-Homocysteine <=> Tetrahydrofolate + L-Methionine (R00946, EC 2.1.1.13). Catalysed by 5-methyltetrahydrofolate--homocysteine methyltransferase: Murru_1966, Murru_1967.

[Arginine biosynthesis, glutamate => acetylcitrulline => arginine (module M00845, partly present)]
Step 1: L-Glutamate => N-Acetyl-L-glutamate. Reaction R00259. No gene is listed for this step.
Step 2: N-Acetyl-L-glutamate => N-Acetyl-L-glutamate 5-phosphate. ATP + N-Acetyl-L-glutamate <=> ADP + N-Acetyl-L-glutamate 5-phosphate (R02649, EC 2.7.2.8). Catalysed by acetylglutamate kinase: Murru_0932.
Step 3: N-Acetyl-L-glutamate 5-phosphate => N-Acetyl-L-glutamate 5-semialdehyde. N-Acetyl-L-glutamate 5-semialdehyde + Orthophosphate + NADP+ <=> N-Acetyl-L-glutamate 5-phosphate + NADPH + H+ (R03443, EC 1.2.1.38). Catalysed by N-acetyl-gamma-glutamyl-phosphate reductase: Murru_0927.
Step 4: N-Acetyl-L-glutamate 5-semialdehyde => N-Acetylornithine. N-Acetylornithine + 2-Oxoglutarate <=> N-Acetyl-L-glutamate 5-semialdehyde + L-Glutamate (R02283, EC 2.6.1.11). Catalysed by acetylornithine/N-succinyldiaminopimelate aminotransferase: Murru_0283, Murru_0929.
Step 5: N-Acetylornithine + Carbamoyl phosphate => N-Acetyl-L-citrulline. Reaction R07245. No gene is listed for this step.
Step 6: N-Acetyl-L-citrulline => L-Citrulline. N-Acetyl-L-citrulline + H2O <=> Acetate + L-Citrulline (R09107, EC 3.5.1.16). Catalysed by acetylornithine deacetylase: Murru_0933.
Step 7: L-Citrulline + L-Aspartate => N-(L-Arginino)succinate. ATP + L-Citrulline + L-Aspartate <=> AMP + Diphosphate + N-(L-Arginino)succinate (R01954, EC 6.3.4.5). Catalysed by argininosuccinate synthase: Murru_0926.
Step 8: N-(L-Arginino)succinate => L-Arginine + Fumarate. N-(L-Arginino)succinate <=> Fumarate + L-Arginine (R01086, EC 4.3.2.1). Catalysed by argininosuccinate lyase: Murru_0934.

[Shikimate pathway, phosphoenolpyruvate + erythrose-4P => chorismate (module M00022, partly present)]
Step 1: Phosphoenolpyruvate + D-Erythrose 4-phosphate => 2-Dehydro-3-deoxy-D-arabino-heptonate 7-phosphate. Reaction R01826. No gene is listed for this step.
Step 2: 2-Dehydro-3-deoxy-D-arabino-heptonate 7-phosphate => 3-Dehydroquinate. 2-Dehydro-3-deoxy-D-arabino-heptonate 7-phosphate <=> 3-Dehydroquinate + Orthophosphate (R03083, EC 4.2.3.4). Catalysed by 3-dehydroquinate synthase: Murru_2425, Murru_3083.
Step 3: 3-Dehydroquinate => 3-Dehydroshikimate. 3-Dehydroquinate <=> 3-Dehydroshikimate + H2O (R03084, EC 4.2.1.10). Catalysed by 3-dehydroquinate dehydratase II: Murru_2390.
Step 4: 3-Dehydroshikimate => Shikimate. Reaction R02413. No gene is listed for this step.
Step 5: Shikimate => Shikimate 3-phosphate. ATP + Shikimate <=> ADP + Shikimate 3-phosphate (R02412, EC 2.7.1.71). Catalysed by shikimate kinase: Murru_2235.
Step 6: Shikimate 3-phosphate => 5-O-(1-Carboxyvinyl)-3-phosphoshikimate. Phosphoenolpyruvate + Shikimate 3-phosphate <=> Orthophosphate + 5-O-(1-Carboxyvinyl)-3-phosphoshikimate (R03460, EC 2.5.1.19). Catalysed by 3-phosphoshikimate 1-carboxyvinyltransferase: Murru_1987.
Step 7: 5-O-(1-Carboxyvinyl)-3-phosphoshikimate => Chorismate. 5-O-(1-Carboxyvinyl)-3-phosphoshikimate <=> Chorismate + Orthophosphate (R01714, EC 4.2.3.5). Catalysed by chorismate synthase: Murru_3172.

[Phenylalanine biosynthesis, chorismate => phenylpyruvate => phenylalanine (module M00024, partly present)]
Step 1: Chorismate <=> Prephenate (R01715, EC 5.4.99.5). Catalysed by chorismate mutase: Murru_1977.
Step 2: Prephenate => Phenylpyruvate. Prephenate <=> Phenylpyruvate + H2O + CO2 (R01373, EC 4.2.1.51). Catalysed by prephenate dehydratase: Murru_1974.
Step 3: Phenylpyruvate => L-Phenylalanine. L-Phenylalanine + 2-Oxoglutarate <=> Phenylpyruvate + L-Glutamate (R00694, EC 2.6.1.1, 2.6.1.9). Catalysed by aspartate aminotransferase: Murru_2047, Murru_2102; histidinol-phosphate aminotransferase: Murru_1822, Murru_3114.

[Tyrosine biosynthesis, chorismate => HPP => tyrosine (module M00025, partly present)]
Step 1: Chorismate => Prephenate. Reaction R01715 (Murru_1977), as in step 1 of module M00024.
Step 2: Prephenate => 3-(4-Hydroxyphenyl)pyruvate. Prephenate + NAD+ <=> 3-(4-Hydroxyphenyl)pyruvate + CO2 + NADH + H+ (R01728, EC 1.3.1.12). Catalysed by prephenate dehydrogenase: Murru_1976.
Step 3: 3-(4-Hydroxyphenyl)pyruvate => L-Tyrosine. L-Tyrosine + 2-Oxoglutarate <=> 3-(4-Hydroxyphenyl)pyruvate + L-Glutamate (R00734, EC 2.6.1.1, 2.6.1.9). Catalysed by aspartate aminotransferase: Murru_2047, Murru_2102; histidinol-phosphate aminotransferase: Murru_1822, Murru_3114.

[Serine biosynthesis, glycerate-3P => serine (module M00020, partly present)]
Step 1: 3-Phospho-D-glycerate <=> 3-Phosphonooxypyruvate. 3-Phospho-D-glycerate + NAD+ <=> 3-Phosphonooxypyruvate + NADH + H+ (R01513, EC 1.1.1.95). Catalysed by D-3-phosphoglycerate dehydrogenase / 2-oxoglutarate reductase: Murru_0034, Murru_1659, Murru_3068.
Step 2: 3-Phosphonooxypyruvate <=> O-Phospho-L-serine. O-Phospho-L-serine + 2-Oxoglutarate <=> 3-Phosphonooxypyruvate + L-Glutamate (R04173, EC 2.6.1.52). Catalysed by phosphoserine aminotransferase: Murru_3069.
Step 3: O-Phospho-L-serine => L-Serine. Reaction R00582. No gene is listed for this step.

[Formaldehyde assimilation, ribulose monophosphate pathway (module M00345, partly present)]
Step 1: D-Ribulose 5-phosphate + Formaldehyde <=> D-arabino-Hex-3-ulose 6-phosphate. Reaction R05338. No gene is listed for this step.
Step 2: D-arabino-Hex-3-ulose 6-phosphate <=> D-Fructose 6-phosphate. Reaction R05339. No gene is listed for this step.
Step 3: D-Fructose 6-phosphate <=> D-Fructose 1,6-bisphosphate. ATP + D-Fructose 6-phosphate <=> ADP + D-Fructose 1,6-bisphosphate (R00756, EC 2.7.1.11). Catalysed by 6-phosphofructokinase 1: Murru_1791, Murru_2294.
Step 4: D-Fructose 1,6-bisphosphate <=> D-Glyceraldehyde 3-phosphate. D-Fructose 1,6-bisphosphate <=> Glycerone phosphate + D-Glyceraldehyde 3-phosphate (R01068, EC 4.1.2.13). Catalysed by fructose-bisphosphate aldolase, class II: Murru_2040.

[Further reactions]
L-Threonine => 2-Oxobutanoate. L-Threonine <=> 2-Oxobutanoate + Ammonia (R00996, EC 4.3.1.19). Catalysed by threonine dehydratase: Murru_3248.
L-Methionine => S-Adenosyl-L-methionine. Orthophosphate + Diphosphate + S-Adenosyl-L-methionine <=> ATP + L-Methionine + H2O (R00177, EC 2.5.1.6). Catalysed by S-adenosylmethionine synthetase: Murru_1950.
N-Acetylornithine => L-Ornithine. N-Acetylornithine + H2O <=> Acetate + L-Ornithine (R00669, EC 3.5.1.16). Catalysed by acetylornithine deacetylase: Murru_0933.
L-Arogenate => L-Phenylalanine. L-Arogenate <=> L-Phenylalanine + H2O + CO2 (R00691, EC 4.2.1.51). Catalysed by prephenate dehydratase: Murru_1974.
L-Serine => O-Acetyl-L-serine. L-Serine + Acetyl-CoA <=> O-Acetyl-L-serine + CoA (R00586, EC 2.3.1.30). Catalysed by serine O-acetyltransferase: Murru_1366, Murru_3126.
D-Ribose 5-phosphate => 5-Phospho-alpha-D-ribose 1-diphosphate. ATP + D-Ribose 5-phosphate <=> AMP + 5-Phospho-alpha-D-ribose 1-diphosphate (R01049, EC 2.7.6.1). Catalysed by ribose-phosphate pyrophosphokinase: Murru_1674.
3-Methyl-2-oxobutanoic acid => alpha-Isopropylmalate. alpha-Isopropylmalate + CoA <=> Acetyl-CoA + 3-Methyl-2-oxobutanoic acid + H2O (R01213, EC 2.3.3.13). Catalysed by 2-isopropylmalate synthase: Murru_3408.
alpha-Isopropylmalate => (2R,3S)-3-Isopropylmalate. (2R,3S)-3-Isopropylmalate <=> alpha-Isopropylmalate (R10170, EC 4.2.1.33). Catalysed by 3-isopropylmalate/(R)-2-methylmalate dehydratase large subunit: Murru_3243; 3-isopropylmalate/(R)-2-methylmalate dehydratase small subunit: Murru_3244.
(2R,3S)-3-Isopropylmalate => 4-Methyl-2-oxopentanoate. (2R,3S)-3-Isopropylmalate + NAD+ <=> 4-Methyl-2-oxopentanoate + CO2 + NADH + H+ (R10052, EC 1.1.1.85). Catalysed by 3-isopropylmalate dehydrogenase: Murru_3246, Murru_3409.
L-Aspartate <=> Oxaloacetate. L-Aspartate + 2-Oxoglutarate <=> Oxaloacetate + L-Glutamate (R00355, EC 2.6.1.1). Catalysed by aspartate aminotransferase: Murru_2047, Murru_2102.
L-Aspartate => L-Asparagine. ATP + L-Aspartate + L-Glutamine + H2O <=> AMP + Diphosphate + L-Asparagine + L-Glutamate (R00578, EC 6.3.5.4). Catalysed by asparagine synthase (glutamine-hydrolysing): Murru_0505.
L-Glutamate => L-Glutamine. ATP + L-Glutamate + Ammonia <=> ADP + Orthophosphate + L-Glutamine (R00253, EC 6.3.1.2). Catalysed by glutamine synthetase: Murru_0412, Murru_0414.
L-Glutamine => L-Glutamate. 2 L-Glutamate + NADP+ <=> L-Glutamine + 2-Oxoglutarate + NADPH + H+ (R00114, EC 1.4.1.13). Catalysed by glutamate synthase (NADPH) large chain: Murru_0760; glutamate synthase (NADPH) small chain: Murru_0761.
L-Threonine <=> Glycine. L-Threonine <=> Glycine + Acetaldehyde (R00751, EC 4.1.2.48). Catalysed by threonine aldolase: Murru_2997.
Glycine <=> L-Serine. 5,10-Methylenetetrahydrofolate + Glycine + H2O <=> Tetrahydrofolate + L-Serine (R00945, EC 2.1.2.1). Catalysed by glycine hydroxymethyltransferase: Murru_3430.
L-Serine => Pyruvate. L-Serine <=> Pyruvate + Ammonia (R00220, EC 4.3.1.17, 4.3.1.19). Catalysed by L-serine dehydratase: Murru_3403; threonine dehydratase: Murru_3248.
(S)-1-Pyrroline-5-carboxylate => L-Proline. L-Proline + NAD+ <=> (S)-1-Pyrroline-5-carboxylate + NADH + H+ (R01248, EC 1.5.1.2). Catalysed by pyrroline-5-carboxylate reductase: Murru_0928, Murru_1693.
L-Phenylalanine => L-Tyrosine. Tetrahydrobiopterin + L-Phenylalanine + Oxygen <=> Dihydrobiopterin + L-Tyrosine + H2O (R01795, EC 1.14.16.1). Catalysed by phenylalanine-4-hydroxylase: Murru_0808.
O-Acetyl-L-serine => S-Sulfo-L-cysteine. O-Acetyl-L-serine + Thiosulfate <=> S-Sulfo-L-cysteine + Acetate (R03132, EC 2.5.1.144). Catalysed by S-sulfo-L-cysteine synthase (O-acetyl-L-serine-dependent): Murru_3125.
L-Histidinol => L-Histidine. L-Histidinol + 2 NAD+ + H2O <=> L-Histidine + 2 NADH + 2 H+ (R01158, EC 1.1.1.23). Catalysed by histidinol dehydrogenase: Murru_3113.
L-Leucine <=> 4-Methyl-2-oxopentanoate. L-Leucine + 2-Oxoglutarate <=> 4-Methyl-2-oxopentanoate + L-Glutamate (R01090, EC 2.6.1.42). Catalysed by branched-chain amino acid aminotransferase: Murru_0385, Murru_2933.

[Modules complete in this genome]
Lysine biosynthesis, DAP aminotransferase pathway, aspartate => lysine (M00527)
Valine/isoleucine biosynthesis, pyruvate => valine / 2-oxobutanoate => isoleucine (M00019)
Tryptophan biosynthesis, chorismate => tryptophan (M00023)
Histidine biosynthesis, PRPP => histidine (M00026)
Cysteine biosynthesis, homocysteine + serine => cysteine (M00338)
Citrate cycle, first carbon oxidation, oxaloacetate => 2-oxoglutarate (M00010)
Glycolysis, core module involving three-carbon compounds (M00002)
PRPP biosynthesis, ribose-5P => PRPP (M00005)
Pentose phosphate pathway, non-oxidative phase, fructose-6P => ribose-5P (M00007)
Proline biosynthesis, glutamate => proline (M00015)
Threonine biosynthesis, aspartate => homoserine => threonine (M00018)
Isoleucine biosynthesis, pyruvate => 2-oxobutanoate (M00535)
Isoleucine biosynthesis, threonine => 2-oxobutanoate => isoleucine (M00570)
Leucine biosynthesis, 2-oxoisovalerate => 2-oxoisocaproate (M00432)
